One subsystem of 2572075.3 (emmamglass/PATHGENN), a genome-scale metabolic model of Campylobacter jejuni: 6 reactions and 8 genes.
The model file names no subsystems; reactions are grouped by the subsystem or pathway that their identifiers have in BiGG, VMH, KEGG or MetaCyc, so a group may be only a fragment of its pathway.
Gene identifiers with a prefix, such as cje:Cj0205, appear to be sequence matches in KEGG and can belong to other species.

1. Undecaprenyl-diphosphate phosphohydrolase, EC 3.6.1.27
   Bactoprenyl diphosphate + H2O => Undecaprenylphosphate + Phosphate + 2 H+  (cytosol)
   Genes: cje:Cj0205 or psed:DM292_00360

2. Udpmurac(Oyl-L-Ala-D-Gamma-Glu-L-Lys-D-Ala-D-Ala):Undecaprenyl-Phosphate Phospho-N-Acetylmuramoyl-Pentapeptide-Transferase, EC 2.7.8.13
   UDPMurAc(oyl-L-Ala-D-gamma-Glu-L-Lys-D-Ala-D-Ala) + Undecaprenylphosphate <=> MurAc(oyl-L-Ala-D-gamma-Glu-L-Lys-D-Ala-D-Ala)-diphospho- undecaprenol + UMP  (cytosol)
   Genes: cje:Cj0433c

3. Udp-N-Acetylmuramoyl-L-Alanyl-Gamma-D-Glutamyl-Meso-2,6-Diaminopimeloyl-D-Alanyl-D-Alanine:Undecaprenyl-Phosphate Phospho-N-Acetylmuramoyl-Pentapeptide-Transferase, EC 2.7.8.13
   Undecaprenylphosphate + UDP-N-acetylmuramoyl-L-alanyl-D-glutamyl-6-carboxy-L-lysyl-D-alanyl- D-alanine <=> UMP + Undecaprenyl-diphospho-N-acetylmuramoyl-L-alanyl-D-glutamyl-meso-2-6-diaminopimeloyl-D-alanyl-D-alanine  (cytosol)
   Genes: cje:Cj0433c

4. Udp-N-Acetyl-D-Glucosamine:Undecaprenyl-Diphospho-N-Acetylmuramoyl-L-Alanyl-Gamma-D-Glutamyl-Meso-2,6-Diaminopimeloyl-D-Alanyl-D-Alanine 4-Beta-N-Acetylglucosaminlytransferase, EC 2.4.1.227
   Undecaprenyl-diphospho-N-acetylmuramoyl-L-alanyl-D-glutamyl-meso-2-6-diaminopimeloyl-D-alanyl-D-alanine + UDP-N-acetylglucosamine <=> Undecaprenyl-diphospho-N-acetylmuramoyl--N-acetylglucosamine-L-ala-D-glu-meso-2-6-diaminopimeloyl-D-ala-D-ala + UDP  (cytosol)
   Genes: lxy:O159_16300 or cje:Cj1039

5. Udp-N-Acetyl-D-Glucosamine:N-Acetyl-Alpha-D-Muramyl(Oyl-L-Ala-Gamma-D-Glu-L-Lys-D-Ala-D-Ala)-Diphosphoundecaprenol 4-Beta-N-Acetylglucosaminlytransferase, EC 2.4.1.227
   MurAc(oyl-L-Ala-D-gamma-Glu-L-Lys-D-Ala-D-Ala)-diphospho- undecaprenol + UDP-N-acetylglucosamine <=> Undecaprenyl-diphospho-N-acetylmuramoyl-(N-acetylglucosamine)-L-alanyl-gamma-D-glutamyl-L-lysyl-D-alanyl-D-alanine + UDP  (cytosol)
   Genes: lxy:O159_16300 or cje:Cj1039

6. Udp-N-Acetylmuramoyl-L-Alanyl-D-Glutamyl-L-Lysine:Alanyl-D-Alanine Ligase (Adp-Forming), EC 6.3.2.10
   UDP-N-acetylmuramoyl-L-alanyl-D-glutamyl-L-lysine + ATP + Ala-Ala <=> UDP-N-acetylmuramoyl-L-alanyl-D-glutamyl-L-lysyl-D-alanyl-D-alanine + ADP + Phosphate + H+  (cytosol)
   Genes: kim:G3T16_04170 or cje:Cj0795c or hmo:HM1_1592

Subsystem: Peptidoglycan biosynthesis